Purine metabolism in Bifidobacterium scardovii
Subsystem of 158787.0 (lanl/friendlyNets), a genome-scale metabolic model of Bifidobacterium scardovii. It holds 51 reactions and 42 genes.
The model file names no subsystems; reactions are grouped by the subsystem or pathway that their identifiers have in BiGG, VMH, KEGG or MetaCyc, so a group may be only a fragment of its pathway.

1. XTP pyrophosphohydrolase, EC 3.6.1.-, 3.6.1.19, 3.6.1.66
   XTP + H2O -> XMP + PPi + 2 H+  (cytosol)
   Genes: KFI89971.1

2. Xanthosine-5'-phosphate:L-glutamine amido-ligase (AMP-forming), EC 6.3.5.2
   H2O + ATP + L-Glutamine + XMP -> PPi + AMP + L-Glutamate + 3 H+ + GMP  (cytosol)
   Genes: KFI92536.1 or KFI92536.1

3. Guanosine 5'-monophosphate phosphohydrolase, EC 3.1.3.5
   GMP + H2O -> Guanosine + Phosphate  (cytosol)
   Genes: KFI95124.1

4. Guanosine ribohydrolase, EC 3.2.2.1, 3.2.2.8
   H2O + Guanosine <-> D-Ribose + Guanine  (cytosol)
   Genes: KFI90672.1 or KFI94754.1 or KFI89992.1 or KFI91435.1

5. Xanthosine ribohydrolase, EC 3.2.2.1, 3.2.2.8
   Xanthosine + H2O <-> D-Ribose + XAN  (cytosol)
   Genes: KFI90672.1 or KFI94754.1 or KFI89992.1 or KFI91435.1

6. Inosine ribohydrolase, EC 3.2.2.1, 3.2.2.2, 3.2.2.8
   H2O + Inosine <-> D-Ribose + HYXN  (cytosol)
   Genes: KFI90672.1 or KFI94754.1 or KFI89992.1 or KFI91435.1

7. IMP:diphosphate phospho-D-ribosyltransferase, EC 2.4.2.8
   PRPP + HYXN -> IMP + PPi + H+  (cytosol)
   Genes: KFI91531.1

8. IMP:L-aspartate ligase (GDP-forming), EC 6.3.4.4
   GTP + L-Aspartate + IMP -> Phosphate + GDP + 2 H+ + Adenylosuccinate  (cytosol)
   Genes: KFI93652.1

9. N6-(1,2-dicarboxyethyl)AMP AMP-lyase (fumarate-forming), EC 4.3.2.2
   Adenylosuccinate <-> Fumarate + AMP  (cytosol)
   Genes: KFI95379.1 or KFI95379.1

10. 1-(5'-Phosphoribosyl)-5-amino-4-(N-succinocarboxamide)-imidazole AMP-lyase, EC 4.3.2.2
   SAICAR <-> H+ + Fumarate + AICAR  (cytosol)
   Genes: KFI95379.1

11. 1-(5'-Phosphoribosyl)-5-amino-4-imidazolecarboxamide:pyrophosphate phosphoribosyltransferase, EC 2.4.2.7
   AICAR + PPi + H+ <-> 5-Amino-4-imidazolecarboxyamide + PRPP  (cytosol)
   Genes: KFI95141.1

12. AMP:diphosphate phospho-D-ribosyltransferase, EC 2.4.2.7, 2.4.2.8
   PRPP + Adenine -> PPi + AMP + H+  (cytosol)
   Genes: KFI95141.1

13. 5-phosphoribosylamine:diphosphate phospho-alpha-D-ribosyltransferase (glutamate-amidating), EC 2.4.2.14
   H2O + L-Glutamine + PRPP -> 5-Phosphoribosylamine + PPi + L-Glutamate + H+  (cytosol)
   Genes: KFI91385.1

14. 5-Phospho-D-ribosylamine:glycine ligase (ADP-forming), EC 6.3.4.13
   ATP + Glycine + 5-Phosphoribosylamine -> GAR + ADP + Phosphate + H+  (cytosol)
   Genes: KFI91387.1

15. GMP:diphosphate 5-phospho-alpha-D-ribosyltransferase, EC 2.4.2.22, 2.4.2.7, 2.4.2.8
   Guanine + PRPP -> PPi + H+ + GMP  (cytosol)
   Genes: KFI91531.1

16. ATP:GMP phosphotransferase, EC 2.7.4.8
   ATP + H+ + GMP -> ADP + GDP  (cytosol)

17. XMP:pyrophosphate phosphoribosyltransferase, EC 2.4.2.22, 2.4.2.8
   PRPP + XAN -> PPi + H+ + XMP  (cytosol)
   Genes: KFI94351.1

18. Xanthosine 5'-phosphate phosphohydrolase, EC 3.1.3.5
   H2O + XMP -> Phosphate + Xanthosine  (cytosol)
   Genes: KFI95124.1

19. IMP:NAD+ oxidoreductase, EC 1.1.1.205
   H2O + NAD + IMP <-> NADH + H+ + XMP  (cytosol)
   Genes: KFI91496.1 or KFI95229.1

20. 10-Formyltetrahydrofolate:5'-phosphoribosyl-5-amino-4-imidazolecarboxamide formyltransferase, EC 2.1.2.3
   10-Formyltetrahydrofolate + AICAR <-> Tetrahydrofolate + FAICAR  (cytosol)
   Genes: KFI95137.1

21. IMP 1,2-hydrolase (decyclizing), EC 2.1.2.3, 3.5.4.10
   H2O + IMP <-> FAICAR  (cytosol)
   Genes: KFI95137.1

22. Inosine 5'-monophosphate phosphohydrolase, EC 3.1.3.5, 3.1.3.99
   H2O + IMP -> Inosine + Phosphate  (cytosol)
   Genes: KFI95124.1

23. guanosine-3',5'-bis(diphosphate) 3'-diphosphohydrolase, EC 3.1.7.2
   Guanosine 3',5'-bis(diphosphate) + H2O -> GDP + PPi  (cytosol)
   Genes: KFI94838.1

24. Inosine 5'-triphosphate pyrophosphohydrolase, EC 3.6.1.-, 3.6.1.19, 3.6.1.8
   ITP + H2O -> PPi + 2 H+ + IMP  (cytosol)
   Genes: KFI89971.1

25. ATP:AMP phosphotransferase, EC 2.7.4.3
   ATP + AMP + H+ <-> 2 ADP  (cytosol)
   Genes: KFI95865.1

26. 2'-Deoxyguanosine 5'-monophosphate phosphohydrolase, EC 3.1.3.5
   dGMP + H2O -> Deoxyguanosine + Phosphate  (cytosol)
   Genes: KFI95124.1

27. 2'-Deoxyguanosine 5'-triphosphate:oxydized-thioredoxin 2'-oxidoreductase, EC 1.17.4.2
   GTP + trdrd -> H2O + dGTP + trdox  (cytosol)
   Genes: KFI94664.1

28. dGTP:pyruvate 2-O-phosphotransferase, EC 2.7.1.40
   dGTP + Pyruvate <-> dGDP + Phosphoenolpyruvate + H+  (cytosol)
   Genes: KFI95091.1

29. dATP:pyruvate 2-O-phosphotransferase, EC 2.7.1.40
   dATP + Pyruvate <-> Phosphoenolpyruvate + H+ + dADP  (cytosol)
   Genes: KFI95091.1

30. ATP:dAMP phosphotransferase, EC 2.7.4.11, 2.7.4.3
   dAMP + ATP + H+ <-> ADP + dADP  (cytosol)
   Genes: KFI95865.1

31. P1,P4-bis(5'-adenosyl)-tetraphosphate adenylohydrolase, EC 3.6.1.17, 3.6.1.61
   AppppA + H2O <-> ATP + AMP + H+  (cytosol)
   Genes: KFI90709.1

32. ADPribose ribophosphohydrolase, EC 3.6.1.-, 3.6.1.13, 3.6.1.21
   ADPribose + H2O -> AMP + 2 H+ + ribose-5-phosphate  (cytosol)
   Genes: KFI95086.1 or KFI95090.1

33. 2'-Deoxyadenosine 5'-diphosphate:oxidized-thioredoxin 2'-oxidoreductase, EC 1.17.4.1
   ADP + trdrd -> dADP + H2O + trdox  (cytosol)
   Genes: (KFI95775.1 or KFI93591.1) and KFI93589.1 and KFI93590.1

34. GTP:pyruvate 2-O-phosphotransferase, EC 2.7.1.40
   Pyruvate + GTP -> GDP + Phosphoenolpyruvate + H+  (cytosol)
   Genes: KFI95091.1

35. ATP:GTP 3'-diphosphotransferase, EC 2.7.6.5
   ATP + GTP -> Guanosine 5'-triphosphate,3'-diphosphate + AMP + 2 H+  (cytosol)
   Genes: KFI94838.1

36. ATP diphosphate-lyase (cyclizing; 3',5'-cyclic-AMP-forming), EC 4.6.1.1
   ATP -> cAMP + PPi + H+  (cytosol)
   Genes: KFI95780.1

37. Urea amidohydrolase, EC 3.5.1.5
   H2O + 2 H+ + Urea -> CO2 + 2 NH3  (cytosol)
   Genes: (KFI95592.1 and KFI95593.1) or (KFI95590.1 and KFI95591.1 and KFI95589.1 and KFI95588.1)

38. 5'-Phosphoribosylformylglycinamide:L-glutamine amido-ligase (ADP-forming), EC 6.3.5.3
   N-Formyl-GAR + H2O + ATP + L-Glutamine -> ADP + Phosphate + L-Glutamate + H+ + 5'-Phosphoribosylformylglycinamidine  (cytosol)
   Genes: KFI91370.1 and KFI91370.1

39. 2-(Formamido)-N1-(5-phosphoribosyl)acetamidine cyclo-ligase (ADP-forming), EC 6.3.3.1
   5'-Phosphoribosylformylglycinamidine + ATP -> AIR + ADP + Phosphate + H+  (cytosol)
   Genes: KFI91386.1

40. 5-amino-1-(5-phospho-D-ribosyl)imidazole:carbon-dioxide ligase (ADP-forming), EC 6.3.4.18
   ATP + H2CO3 + AIR -> ADP + Phosphate + H+ + 5-phosphoribosyl-5-carboxyaminoimidazole  (cytosol)
   Genes: KFI91413.1

41. 5-carboxyamino-1-(5-phospho-D-ribosyl)imidazole carboxymutase, EC 5.4.99.18
   5-phosphoribosyl-5-carboxyaminoimidazole <-> 5'-Phosphoribosyl-4-carboxy-5-aminoimidazole  (cytosol)
   Genes: KFI91414.1

42. 1-(5-Phosphoribosyl)-5-amino-4-carboxyimidazole:L-aspartate ligase (ADP-forming), EC 6.3.2.6
   5'-Phosphoribosyl-4-carboxy-5-aminoimidazole + ATP + L-Aspartate -> SAICAR + ADP + Phosphate + H+  (cytosol)
   Genes: KFI91369.1

43. 2'-Deoxyadenosine 5'-monophosphate phosphohydrolase, EC 3.1.3.5
   H2O + dAMP -> Deoxyadenosine + Phosphate  (cytosol)
   Genes: KFI95124.1

44. Deoxyadenosine aminohydrolase, EC 3.5.4.4
   H2O + H+ + Deoxyadenosine -> Deoxyinosine + NH3  (cytosol)
   Genes: KFI95318.1

45. 2'-Deoxyguanosine 5'-diphosphate:oxidized-thioredoxin 2'-oxidoreductase, EC 1.17.4.1
   GDP + trdrd -> H2O + dGDP + trdox  (cytosol)
   Genes: KFI91874.1 or ((KFI95775.1 or KFI93591.1) and KFI93589.1 and KFI93590.1)

46. 2'-Deoxyinosine-5'-triphosphate pyrophosphohydrolase, EC 3.6.1.-, 3.6.1.19
   dITP + H2O -> dIMP + PPi + 2 H+  (cytosol)
   Genes: KFI89971.1

47. Adenosine aminohydrolase, EC 3.5.4.4
   H2O + H+ + Adenosine -> NH3 + Inosine  (cytosol)
   Genes: KFI95318.1

48. 2'-Deoxyadenosine 5'-triphosphate:oxydized-thioredoxin 2'-oxidoreductase, EC 1.17.4.2
   ATP + trdrd -> H2O + dATP + trdox  (cytosol)
   Genes: KFI94664.1

49. rxn04457
   5-Hydroxy-2-oxo-4-ureido-2,5-dihydro-1H-imidazole-5-carboxylate -> (R)-Allantoin + CO2  (cytosol)

50. ATP:GDP phosphotransferase, EC 2.7.4.6
   ATP + GDP -> ADP + GTP  (cytosol)

51. ATP:adenosine 5'-phosphotransferase, EC 2.7.1.20, 2.7.1.74
   ATP + Adenosine -> ADP + AMP + H+  (cytosol)

Genes: KFI91531.1, KFI95379.1, KFI95141.1, KFI89971.1, KFI94838.1, KFI95865.1, KFI95124.1, KFI95091.1, KFI92536.1, KFI94664.1, KFI90672.1, KFI94754.1, KFI89992.1, KFI91435.1, KFI91385.1, KFI93652.1, KFI90709.1, KFI91369.1, KFI94351.1, KFI95137.1, KFI91414.1, KFI95086.1, KFI95090.1, KFI91387.1, KFI95775.1, KFI93591.1, KFI93589.1, KFI93590.1, KFI95780.1, KFI95592.1, KFI95593.1, KFI95590.1, KFI95591.1, KFI95589.1, KFI95588.1, KFI91386.1, KFI91496.1, KFI95229.1, KFI91370.1, KFI91874.1, KFI91413.1, KFI95318.1